# De Novo Triacylglycerol Biosynthesis TG(20:4(8Z,11Z,14Z,17Z)/18:3(9Z,12Z,15Z)/20:5(5Z,8Z,11Z,14Z,17Z)) (SMP0025988, PW026863)

Organism: Homo sapiens
Category: Metabolic

## Summary
A triglyceride (TG, triacylglycerol, TAG, or triacylglyceride) is an ester derived from glycerol and three fatty acids. Triglycerides are the main constituents of body fat in humans and other animals, as well as vegetable fat. They are also present in the blood to enable the bidirectional transference of adipose fat and blood glucose from the liver, and are a major component of human skin oils. (Wikipedia) De novo biosynthesis of triglycerides is also known as the phosphatidic acid pathway, and it is mainly associated with the liver and adipose tissue. All membrane-localized enzymes are coloured dark green in the image. First, dihydroxyacetone phosphate (or glycerone phosphate) from glycolysis is used by the cytosolic enzyme glycerol-3-phosphate dehydrogenase [NAD(+)] to synthesize sn-glycerol 3-phosphate. Second, the mitochondrial outer membrane enzyme glycerol-3-phosphate acyltransferase esterifies an acyl-group to the sn-1 position of sn-glycerol 3-phosphate to form 1-acyl-sn-glycerol 3-phosphate (lysophosphatidic acid or LPA). The next three steps are localized to the endoplasmic reticulum membrane. The enzyme 1-acyl-sn-glycerol-3-phosphate acyltransferase converts LPA into phosphatidic acid (1,2-diacyl-sn-glycerol 3-phosphate) by esterifying an acyl-group to the sn-2 position of the glycerol backbone. Next, magnesium-dependent phosphatidate phosphatase catalyzes the conversion of phosphatidic acid into diacylglycerol. Last, the enzyme diacylglycerol O-acyltransferase synthesizes triacylglycerol from diacylglycerol and a fatty acyl-CoA.

## Reactions and transport
1. NADH + Dihydroxyacetone phosphate + Hydrogen Ion => NAD + Glycerol 3-phosphate; catalyst: Glycerol-3-phosphate dehydrogenase [NAD(+)], cytoplasmic (GPD1)
2. Eicosatetraenoyl-CoA + Glycerol 3-phosphate => Coenzyme A + LPA(20:4(8Z,11Z,14Z,17Z)/0:0); catalyst: Glycerol-3-phosphate acyltransferase 1, mitochondrial (GPAM)
3. alpha-Linolenoyl-CoA + LPA(20:4(8Z,11Z,14Z,17Z)/0:0) => Coenzyme A + PA(20:4(8Z,11Z,14Z,17Z)/18:3(9Z,12Z,15Z)); catalyst: 1-acyl-sn-glycerol-3-phosphate acyltransferase alpha (AGPAT1)
4. Water + PA(20:4(8Z,11Z,14Z,17Z)/18:3(9Z,12Z,15Z)) => DG(20:4(8Z,11Z,14Z,17Z)/18:3(9Z,12Z,15Z)/0:0) + Phosphate; catalyst: Phosphatidate phosphatase LPIN1 (LPIN1)
5. Eicosapentaenoyl-CoA + DG(20:4(8Z,11Z,14Z,17Z)/18:3(9Z,12Z,15Z)/0:0) => Coenzyme A + TG(20:4(8Z,11Z,14Z,17Z)/18:3(9Z,12Z,15Z)/20:5(5Z,8Z,11Z,14Z,17Z)); catalyst: Diacylglycerol O-acyltransferase 1 (DGAT1)

## Linked pathways
Glycolysis via Dihydroxyacetone phosphate

## Proteins
Glycerol-3-phosphate acyltransferase 1, mitochondrial (GPAM, Q9HCL2); Glycerol-3-phosphate dehydrogenase [NAD(+)], cytoplasmic (GPD1, P21695); 1-acyl-sn-glycerol-3-phosphate acyltransferase alpha (AGPAT1, Q99943); Diacylglycerol O-acyltransferase 1 (DGAT1, O75907); Phosphatidate phosphatase LPIN1 (LPIN1, Q14693)

## Metabolites
Coenzyme A; DG(20:4(8Z,11Z,14Z,17Z)/18:3(9Z,12Z,15Z)/0:0); Dihydroxyacetone phosphate; Eicosapentaenoyl-CoA; Eicosatetraenoyl-CoA; Glycerol 3-phosphate; Hydrogen Ion; LPA(20:4(8Z,11Z,14Z,17Z)/0:0); NAD; NADH; PA(20:4(8Z,11Z,14Z,17Z)/18:3(9Z,12Z,15Z)); Phosphate; TG(20:4(8Z,11Z,14Z,17Z)/18:3(9Z,12Z,15Z)/20:5(5Z,8Z,11Z,14Z,17Z)); Water; alpha-Linolenoyl-CoA

## References
PMID 18238778, PMID 21873652, PMID 16214399, PMID 8944226, PMID 24549054, PMID 7772607, PMID 14702039, PMID 17974005